AGORA2 Lactobacillus paracasei UCD174: Fructose and mannose metabolism
Organism: Lactobacillus paracasei UCD174
17 reactions and 25 genes.
Reactions are grouped by the subsystem they have in other AGORA2 strains.

- ATP + Erythritol <-> ADP + D-Erythritol 4-phosphate in the cytoplasm. ATP:erythritol 4-phosphotransferase, encoded by LCAUCD174_RS01190 or WP_003596344.1.
- ATP + L-fucose -> ADP + L-Fucose 1-phosphate + H+ in the cytoplasm. Fucokinase (EC 2.7.1.52), encoded by LCAUCD174_RS07765 or WP_003596342.1 or LCAUCD174_RS01200 or WP_003565298.1. MetaNetX MNXR99595.
- D-Mannitol 1-phosphate + NAD+ <-> D-Fructose 6-phosphate + H+ + NADH in the cytoplasm. mannitol-1-phosphate 5-dehydrogenase (EC 1.1.1.17), encoded by WP_032767420.1 or LCAUCD174_RS14015 or WP_032767420.1 or LCAUCD174_RS14015. MetaNetX MNXR83262.
- ADP + D-Fructose 6-phosphate <-> AMP + D-Fructose 1,6-bisphosphate + H+ in the cytoplasm. ADP:D-fructose-6-phosphate 1-phosphotransferase, encoded by LCAUCD174_RS12185 or WP_003592949.1.
- D-Fructose 6-phosphate + ITP(3-) <-> D-Fructose 1,6-bisphosphate + H+ + IDP(3-) in the cytoplasm. ITP:D-fructose-6-phosphate 1-phosphotransferase, encoded by LCAUCD174_RS08380.
- D-Fructose 6-phosphate + phosphate -> Acetyl phosphate + D-Erythrose 4-phosphate + H2O in the cytoplasm. D-Fructose-6-phosphate D-erythrose-4-phosphate-lyase (EC 4.1.2.22), encoded by LCAUCD174_RS12930. MetaNetX MNXR84793.
- D-Mannose 6-phosphate <-> D-Fructose 6-phosphate in the cytoplasm. Mannose-6-Phosphate Isomerase (EC 5.3.1.8), encoded by LCAUCD174_RS12360 or WP_012490883.1. KEGG R01819; MetaNetX MNXR101382.
- D-Fructose 6-phosphate + UTP -> D-Fructose 1,6-bisphosphate + H+ + UDP in the cytoplasm. UTP:D-Fructose-6-Phosphate 1-Phosphotransferase, encoded by LCAUCD174_RS08380. MetaNetX MNXR105312.
- H2O + mannotriose (beta-1,4) <-> D-Galactose + Melibiose in the cytoplasm. Alpha-galactosidase (EC 3.2.1.22), encoded by WP_003595573.1 or LCAUCD174_RS0115080 or LCAUCD174_RS03860. MetaNetX MNXR79744.
- D-Mannose 1-phosphate <-> D-Mannose 6-phosphate in the cytoplasm. Phosphomannomutase (EC 5.4.2.8), encoded by WP_003593888.1 or LCAUCD174_RS09680. Rhea 11143; KEGG R01818; MetaNetX MNXR101729.
- L-Rhamnulose 1-phosphate <-> Dihydroxyacetone phosphate + (S)-lactaldehyde in the cytoplasm. Rhamnulose-1-phosphate aldolase (EC 4.1.2.19), encoded by LCAUCD174_RS12930. MetaNetX MNXR84117.
- D-Fructose 1-phosphate <-> Dihydroxyacetone phosphate + D-Glyceraldehyde in the cytoplasm. D-Fructose 1-Phosphate D-Glyceraldehyde-3-Phosphate-Lyase (EC 4.1.2.13), encoded by LCAUCD174_RS11930. Rhea 30854; KEGG R02568; MetaNetX MNXR99460.
- H2O + NAD+ + Salicylaldehyde <-> 2 H+ + NADH + Salicylic acid, o-Hydroxybenzoic acid in the cytoplasm. salicylaldehyde:NAD+ oxidoreductase, encoded by WP_003592635.1 or LCAUCD174_RS13270.
- D-glucose <-> D-Fructose in the cytoplasm. xylose isomerase (EC 5.3.1.5), encoded by WP_003566494.1 or LCAUCD174_RS08845. MetaNetX MNXR93649.
- ATP + D-Fructose -> ADP + D-Fructose 6-phosphate + H+ in the cytoplasm. Hexokinase (D-Fructose:ATP) (EC 2.7.1.1, 2.7.1.4), no gene assigned. KEGG R00867; MetaNetX MNXR100614.
- ATP + D-Fructose -> ADP + D-Fructose 1-phosphate + H+ in the cytoplasm. Ketohexokinase (EC 2.7.1.3), encoded by LCAUCD174_RS04305. Rhea 18148; KEGG R00866; MetaNetX MNXR100936.
- D-Tagatose 6-phosphate + UTP <-> H+ + D-Tagatose 1,6-biphosphate + UDP in the cytoplasm. UTP:D-Tagatose 6-phosphate 1-phosphotransferase, encoded by LCAUCD174_RS08380.

Genes: LCAUCD174_RS12185, WP_003592949.1, LCAUCD174_RS01190, WP_003596344.1, LCAUCD174_RS12930, LCAUCD174_RS11930, LCAUCD174_RS07765, WP_003596342.1, LCAUCD174_RS01200, WP_003565298.1, LCAUCD174_RS08380, LCAUCD174_RS04305, WP_032767420.1, LCAUCD174_RS14015, LCAUCD174_RS12360, WP_012490883.1, WP_003595573.1, LCAUCD174_RS0115080, LCAUCD174_RS03860, WP_003593888.1, LCAUCD174_RS09680, WP_003592635.1, LCAUCD174_RS13270, WP_003566494.1, LCAUCD174_RS08845